Cardiolipin Biosynthesis CL(10:0/16:0/i-17:0/i-24:0) (SMP0178323)

Organism: Homo sapiens
Category: Metabolic

Description:
Cardiolipin (CL) is an important component of the inner mitochondrial membrane where it constitutes about 20% of the total lipid composition. It is essential for the optimal function of numerous enzymes that are involved in mitochondrial energy metabolism (Wikipedia). Cardiolipin biosynthesis occurs mainly in the mitochondria, but there also exists an alternative synthesis route for CDP-diacylglycerol that takes place in the endoplasmic reticulum. This second route may supplement this pathway. All membrane-localized enzymes are coloured dark green in the image. First, dihydroxyacetone phosphate (or glycerone phosphate) from glycolysis is used by the cytosolic enzyme glycerol-3-phosphate dehydrogenase [NAD(+)] to synthesize sn-glycerol 3-phosphate. Second, the mitochondrial outer membrane enzyme glycerol-3-phosphate acyltransferase esterifies an acyl-group to the sn-1 position of sn-glycerol 3-phosphate to form 1-acyl-sn-glycerol 3-phosphate (lysophosphatidic acid or LPA). Third, the enzyme 1-acyl-sn-glycerol-3-phosphate acyltransferase converts LPA into phosphatidic acid (PA or 1,2-diacyl-sn-glycerol 3-phosphate) by esterifying an acyl-group to the sn-2 position of the glycerol backbone. PA is then transferred to the inner mitochondrial membrane to continue cardiolipin synthesis. Fourth, magnesium-dependent phosphatidate cytidylyltransferase catalyzes the conversion of PA into CDP-diacylglycerol. Fifth, CDP-diacylglycerol--glycerol-3-phosphate 3-phosphatidyltransferase synthesizes phosphatidylglycerophosphate (PGP). Sixth, phosphatidylglycerophosphatase and protein-tyrosine phosphatase dephosphorylates PGP to form phosphatidylglycerol (PG). Last, cardiolipin synthase catalyzes the synthesis of cardiolipin by transferring a phosphatidyl group from a second CDP-diacylglycerol to PG. It requires a divalent metal cation cofactor.

Reactions among these elements:
1. Dihydroxyacetone phosphate + NADH => Glycerol 3-phosphate + NAD; catalysed by Glycerol-3-phosphate dehydrogenase [NAD(+)], cytoplasmic (GPD1)
2. Decanoyl-CoA + Glycerol 3-phosphate => Coenzyme A + LysoPA(10:0/0:0); catalysed by Glycerol-3-phosphate acyltransferase (GPAM), glycerol-3-phosphate acyltransferase

Proteins:
Glycerol-3-phosphate dehydrogenase [NAD(+)], cytoplasmic (GPD1, P21695); 1-Acyl-sn-glycerol-3-phosphate acyltransferase epsilon (AGPAT5, Q9NUQ2); Phosphatidate cytidylyltransferase 2 (CDS2, O95674); CDP-diacylglycerol--glycerol-3-phosphate 3-phosphatidyltransferase, mitochondrial (PGS1, Q32NB8); Phosphatidylglycerophosphatase and protein-tyrosine phosphatase 1 (PTPMT1, Q8WUK0); Cardiolipin synthase (CRLS1, Q9UJA2); Glycerol-3-phosphate acyltransferase

Genes in the diagram:
GPAM

Metabolites:
CDP-DG(10:0/16:0); CDP-DG(i-17:0/i-24:0); Coenzyme A; Cytidine monophosphate; Cytidine triphosphate; Decanoyl-CoA; Dihydroxyacetone phosphate; Glycerol 3-phosphate; Hydrogen Ion; LysoPA(10:0/0:0); NAD; NADH; PA(10:0/16:0); PG(16:0/16:0); PGP(10:0/16:0); Phosphate; Pyrophosphate; Water

References:
PMID 16678169, PMID 21173190, PMID 22409430, PMID 18238778, PMID 16460752, PMID 24549054, PMID 7772607, PMID 14702039, PMID 17974005